I2R16 (sirno/misosoup): Transport, Inner Membrane (part 1 of 2)
Organism: an organism or community that the file does not name
155 reactions and 73 genes.
The model file names no subsystems; reactions are grouped by the subsystem or pathway that their identifiers have in BiGG, VMH, KEGG or MetaCyc, so a group may be only a fragment of its pathway.

1. 1,2 diacylglycerol transport via flipping (periplasm to cytoplasm, n-C16:1) (12DGR161tipp)
   1,2-Diacyl-sn-glycerol (dihexadec-9-enoyl, n-C16:1) [periplasm] => 1,2-Diacyl-sn-glycerol (dihexadec-9-enoyl, n-C16:1) [cytosol]

2. 1,2 diacylglycerol transport via flipping (periplasm to cytoplasm, n-C18:1) (12DGR181tipp)
   1,2-Diacyl-sn-glycerol (dioctadec-11-enoyl, n-C18:1) [periplasm] => 1,2-Diacyl-sn-glycerol (dioctadec-11-enoyl, n-C18:1) [cytosol]

3. 1,4-alpha-D-glucan transport via ABC system (periplasm) (14GLUCANabcpp)
   ATP [cytosol] + H2O [cytosol] + 1,4-alpha-D-glucan [periplasm] => 1,4-alpha-D-glucan [cytosol] + ADP [cytosol] + H+ [cytosol] + Phosphate [cytosol]
   Genes: SEED_fig_6666666_304747_peg_2981

4. 2-Acyl-sn-glycero-3-phosphatidate (n-C12:0) transporter via facilitated diffusion (periplasm) (2AGPA120tipp)
   2-dodecanoyl-sn-glycerol 3-phosphate [periplasm] => 2-dodecanoyl-sn-glycerol 3-phosphate [cytosol]

5. 2-Acyl-sn-glycero-3-phosphatidate (n-C14:0) transporter via facilitated diffusion (periplasm) (2AGPA140tipp)
   2-tetradecanoyl-sn-glycerol 3-phosphate [periplasm] => 2-tetradecanoyl-sn-glycerol 3-phosphate [cytosol]

6. 2-Acyl-sn-glycero-3-phosphatidate (n-C14:1) transporter via facilitated diffusion (periplasm) (2AGPA141tipp)
   2-tetradec-7-enoyl-sn-glycerol 3-phosphate [periplasm] => 2-tetradec-7-enoyl-sn-glycerol 3-phosphate [cytosol]

7. 2-Acyl-sn-glycero-3-phosphatidate (n-C16:0) transporter via facilitated diffusion (periplasm) (2AGPA160tipp)
   2-hexadecanoyl-sn-glycerol 3-phosphate [periplasm] => 2-hexadecanoyl-sn-glycerol 3-phosphate [cytosol]

8. 2-Acyl-sn-glycero-3-phosphatidate (n-C16:1) transporter via facilitated diffusion (periplasm) (2AGPA161tipp)
   2-hexadec-9-enoyl-sn-glycerol 3-phosphate [periplasm] => 2-hexadec-9-enoyl-sn-glycerol 3-phosphate [cytosol]

9. 2-Acyl-sn-glycero-3-phosphatidate (n-C18:0) transporter via facilitated diffusion (periplasm) (2AGPA180tipp)
   2-octadecanoyl-sn-glycerol 3-phosphate [periplasm] => 2-octadecanoyl-sn-glycerol 3-phosphate [cytosol]

10. 2-Acyl-sn-glycero-3-phosphatidate (n-C18:1) transporter via facilitated diffusion (periplasm) (2AGPA181tipp)
   2-octadec-11-enoyl-sn-glycerol 3-phosphate [periplasm] => 2-octadec-11-enoyl-sn-glycerol 3-phosphate [cytosol]

11. 2-Acyl-sn-glycero-3-phosphoethanolamine (n-C12:0) transporter via facilitated diffusion (periplasm) (2AGPE120tipp)
   2-Acyl-sn-glycero-3-phosphoethanolamine (n-C12:0) [periplasm] => 2-Acyl-sn-glycero-3-phosphoethanolamine (n-C12:0) [cytosol]

12. 2-Acyl-sn-glycero-3-phosphoethanolamine (n-C14:0) transporter via facilitated diffusion (periplasm) (2AGPE140tipp)
   2-Acyl-sn-glycero-3-phosphoethanolamine (n-C14:0) [periplasm] => 2-Acyl-sn-glycero-3-phosphoethanolamine (n-C14:0) [cytosol]

13. 2-Acyl-sn-glycero-3-phosphoethanolamine (n-C14:1) transporter via facilitated diffusion (periplasm) (2AGPE141tipp)
   2-Acyl-sn-glycero-3-phosphoethanolamine (n-C14:1) [periplasm] => 2-Acyl-sn-glycero-3-phosphoethanolamine (n-C14:1) [cytosol]

14. 2-Acyl-sn-glycero-3-phosphoethanolamine (n-C16:0) transporter via facilitated diffusion (periplasm) (2AGPE160tipp)
   2-Acyl-sn-glycero-3-phosphoethanolamine (n-C16:0) [periplasm] => 2-Acyl-sn-glycero-3-phosphoethanolamine (n-C16:0) [cytosol]

15. 2-Acyl-sn-glycero-3-phosphoethanolamine (n-C16:1) transporter via facilitated diffusion (periplasm) (2AGPE161tipp)
   2-Acyl-sn-glycero-3-phosphoethanolamine (n-C16:1) [periplasm] => 2-Acyl-sn-glycero-3-phosphoethanolamine (n-C16:1) [cytosol]

16. 2-Acyl-sn-glycero-3-phosphoethanolamine (n-C18:0) transporter via facilitated diffusion (periplasm) (2AGPE180tipp)
   2-Acyl-sn-glycero-3-phosphoethanolamine (n-C18:0) [periplasm] => 2-Acyl-sn-glycero-3-phosphoethanolamine (n-C18:0) [cytosol]

17. 2-Acyl-sn-glycero-3-phosphoethanolamine (n-C18:1) transporter via facilitated diffusion (periplasm) (2AGPE181tipp)
   2-Acyl-sn-glycero-3-phosphoethanolamine (n-C18:1) [periplasm] => 2-Acyl-sn-glycero-3-phosphoethanolamine (n-C18:1) [cytosol]

18. 2-Acyl-sn-glycero-3-phosphoglycerol (n-C12:0) transporter via facilitated diffusion (periplasm) (2AGPG120tipp)
   2-Acyl-sn-glycero-3-phosphoglycerol (n-C12:0) [periplasm] => 2-Acyl-sn-glycero-3-phosphoglycerol (n-C12:0) [cytosol]

19. 2-Acyl-sn-glycero-3-phosphoglycerol (n-C14:0) transporter via facilitated diffusion (periplasm) (2AGPG140tipp)
   2-Acyl-sn-glycero-3-phosphoglycerol (n-C14:0) [periplasm] => 2-Acyl-sn-glycero-3-phosphoglycerol (n-C14:0) [cytosol]

20. 2-Acyl-sn-glycero-3-phosphoglycerol (n-C14:1) transporter via facilitated diffusion (periplasm) (2AGPG141tipp)
   2-Acyl-sn-glycero-3-phosphoglycerol (n-C14:1) [periplasm] => 2-Acyl-sn-glycero-3-phosphoglycerol (n-C14:1) [cytosol]

21. 2-Acyl-sn-glycero-3-phosphoglycerol (n-C16:0) transporter via facilitated diffusion (periplasm) (2AGPG160tipp)
   2-Acyl-sn-glycero-3-phosphoglycerol (n-C16:0) [periplasm] => 2-Acyl-sn-glycero-3-phosphoglycerol (n-C16:0) [cytosol]

22. 2-Acyl-sn-glycero-3-phosphoglycerol (n-C16:1) transporter via facilitated diffusion (periplasm) (2AGPG161tipp)
   2-Acyl-sn-glycero-3-phosphoglycerol (n-C16:1) [periplasm] => 2-Acyl-sn-glycero-3-phosphoglycerol (n-C16:1) [cytosol]

23. 2-Acyl-sn-glycero-3-phosphoglycerol (n-C18:0) transporter via facilitated diffusion (periplasm) (2AGPG180tipp)
   2-Acyl-sn-glycero-3-phosphoglycerol (n-C18:0) [periplasm] => 2-Acyl-sn-glycero-3-phosphoglycerol (n-C18:0) [cytosol]

24. 2-Acyl-sn-glycero-3-phosphoglycerol (n-C18:1) transporter via facilitated diffusion (periplasm) (2AGPG181tipp)
   2-Acyl-sn-glycero-3-phosphoglycerol (n-C18:1) [periplasm] => 2-Acyl-sn-glycero-3-phosphoglycerol (n-C18:1) [cytosol]

25. H+/Isovalerate symport (periplasm) (3MBt2pp)
   H+ [periplasm] + 3-Methylbutanoic acid [periplasm] => H+ [cytosol] + 3-Methylbutanoic acid [cytosol]
   Genes: SEED_fig_6666666_304747_peg_2278

26. Na+/Isovalerate symport (periplasm) (3MBt4pp)
   Sodium [periplasm] + 3-Methylbutanoic acid [periplasm] => Sodium [cytosol] + 3-Methylbutanoic acid [cytosol]
   Genes: SEED_fig_6666666_304747_peg_2278

27. 4 hydroxyphenylacetate transport in via proton symport periplasm (4HOXPACt2pp)
   H+ [periplasm] + 4-Hydroxyphenylacetate [periplasm] => H+ [cytosol] + 4-Hydroxyphenylacetate [cytosol]
   Genes: SEED_fig_6666666_304747_peg_2358

28. N-Acetyl-D-glucosamine transport via PEP:Pyr PTS  (periplasm) (ACGAptspp)
   Phosphoenolpyruvate [cytosol] + N-Acetyl-D-glucosamine [periplasm] => N-Acetyl-D-glucosamine 6-phosphate [cytosol] + Pyruvate [cytosol]
   Genes: SEED_fig_6666666_304747_peg_2738 or SEED_fig_6666666_304747_peg_3722

29. Pyruvate reversible transport via proton symport (periplasm) (PYRt2rpp)
   H+ [periplasm] + Pyruvate [periplasm] <=> H+ [cytosol] + Pyruvate [cytosol]
   Genes: SEED_fig_6666666_304747_peg_2278

30. Acetate reversible transport via proton symport (periplasm) (ACt2rpp)
   Acetate [periplasm] + H+ [periplasm] <=> Acetate [cytosol] + H+ [cytosol]
   Genes: SEED_fig_6666666_304747_peg_2278

31. Na+/Acetate symport (periplasm) (ACt4pp)
   Acetate [periplasm] + Sodium [periplasm] <=> Acetate [cytosol] + Sodium [cytosol]
   Genes: SEED_fig_6666666_304747_peg_2278

32. Adenine transport via proton symport (reversible) (periplasm) (ADEt2rpp)
   Adenine [periplasm] + H+ [periplasm] <=> Adenine [cytosol] + H+ [cytosol]
   Genes: SEED_fig_6666666_304747_peg_1398

33. D-alanyl-D-alanine (DalaDala) transport via ABC system (periplasm) (ALAALAabcpp)
   ATP [cytosol] + H2O [cytosol] + D-Alanyl-D-alanine [periplasm] => ADP [cytosol] + D-Alanyl-D-alanine [cytosol] + H+ [cytosol] + Phosphate [cytosol]
   Genes: SEED_fig_6666666_304747_peg_310 or (SEED_fig_6666666_304747_peg_3681 and SEED_fig_6666666_304747_peg_3682 and SEED_fig_6666666_304747_peg_3685) or (SEED_fig_6666666_304747_peg_3681 and SEED_fig_6666666_304747_peg_3682 and SEED_fig_6666666_304747_peg_3683 and SEED_fig_6666666_304747_peg_3685)

34. L-arabinose transport via proton antiport (periplasm) (ARBt3ipp)
   L-Arabinose [cytosol] + H+ [periplasm] => H+ [cytosol] + L-Arabinose [periplasm]
   Genes: SEED_fig_6666666_304747_peg_2691

35. Arsenite transporter via sodium antiport (periplasm) (ASO3t4pp)
   Arsenite [cytosol] + Sodium [periplasm] => Sodium [cytosol] + Arsenite [periplasm]
   Genes: SEED_fig_6666666_304747_peg_879

36. L-aspartate transport in via proton symport (periplasm) (ASPt2pp)
   L-Aspartate [periplasm] + H+ [periplasm] => L-Aspartate [cytosol] + H+ [cytosol]
   Genes: SEED_fig_6666666_304747_peg_1668

37. Bicarbonate transport via ABC system (periplasm) (BCT1_syn)
   ATP [cytosol] + H2O [cytosol] + Bicarbonate [periplasm] => ADP [cytosol] + H+ [cytosol] + Bicarbonate [cytosol] + Phosphate [cytosol]
   Genes: SEED_fig_6666666_304747_peg_2202 and SEED_fig_6666666_304747_peg_2203

38. Butanesulfonate transport via ABC system (periplasm) (BUTSO3abcpp)
   ATP [cytosol] + H2O [cytosol] + Butanesulfonate [periplasm] => ADP [cytosol] + Butanesulfonate [cytosol] + H+ [cytosol] + Phosphate [cytosol]
   Genes: SEED_fig_6666666_304747_peg_3084

39. Butyrate transport via proton symport, reversible (periplasm) (BUTt2rpp)
   Butyrate (n-C4:0) [periplasm] + H+ [periplasm] <=> Butyrate (n-C4:0) [cytosol] + H+ [cytosol]
   Genes: SEED_fig_6666666_304747_peg_2278

40. Butyrate transport via sodium symport (periplasm) (BUTt4pp)
   Butyrate (n-C4:0) [periplasm] + Sodium [periplasm] => Butyrate (n-C4:0) [cytosol] + Sodium [cytosol]
   Genes: SEED_fig_6666666_304747_peg_2278

41. L-Cysteinylglycine (Cys-Gly) transport via ABC system (periplasm) (CGLYabcpp)
   ATP [cytosol] + H2O [cytosol] + Cys-Gly [periplasm] => ADP [cytosol] + Cys-Gly [cytosol] + H+ [cytosol] + Phosphate [cytosol]
   Genes: (SEED_fig_6666666_304747_peg_3681 and SEED_fig_6666666_304747_peg_3682 and SEED_fig_6666666_304747_peg_3685) or (SEED_fig_6666666_304747_peg_3681 and SEED_fig_6666666_304747_peg_3682 and SEED_fig_6666666_304747_peg_3683 and SEED_fig_6666666_304747_peg_3685)

42. Choline transport via proton symport (periplasm) (CHLt2pp)
   Choline [periplasm] + H+ [periplasm] => Choline [cytosol] + H+ [cytosol]
   Genes: SEED_fig_6666666_304747_peg_3177

43. CO2 transporter via diffusion (periplasm) (CO2tpp)
   CO2 [periplasm] <=> CO2 [cytosol]
   Genes: none (spontaneous)

44. P-cresol transport out via proton antiport (periplasm) (CRESt2ipp)
   P-Cresol [cytosol] + H+ [periplasm] => H+ [cytosol] + P-Cresol [periplasm]

45. Chromate transport via ABC system (periplasm) (CRO4abcpp)
   ATP [cytosol] + H2O [cytosol] + Chromate [periplasm] => ADP [cytosol] + H+ [cytosol] + Phosphate [cytosol] + Chromate [cytosol]
   Genes: SEED_fig_6666666_304747_peg_1490

46. D-alanine transport in via proton symport (periplasm) (DALAt2pp)
   D-Alanine [periplasm] + H+ [periplasm] => D-Alanine [cytosol] + H+ [cytosol]

47. 1-deoxy-d-xyluose transport (DXYLUDtpp)
   H+ [periplasm] + 1-deoxy-D-xylulose [periplasm] => 1-deoxy-D-xylulose [cytosol] + H+ [cytosol]

48. Ethanol reversible transport via diffusion (periplasm) (ETOHtrpp)
   Ethanol [periplasm] <=> Ethanol [cytosol]
   Genes: none (spontaneous)

49. Iron (III) transport via ABC system (GTP) (periplasm) (FE3Gabcpp)
   GTP [cytosol] + H2O [cytosol] + Fe3+ [periplasm] => Fe3+ [cytosol] + GDP [cytosol] + H+ [cytosol] + Phosphate [cytosol]
   Genes: SEED_fig_6666666_304747_peg_3090

50. Enterochelin transport2 via ABC system periplasm (FEENTER2tpp)
   ATP [cytosol] + Enterochelin [cytosol] + H2O [cytosol] => ADP [cytosol] + H+ [cytosol] + Phosphate [cytosol] + Enterochelin [periplasm]

51. Fructose transport via PEP:Pyr PTS (f6p generating) (periplasm) (FRUpts2pp)
   Phosphoenolpyruvate [cytosol] + D-Fructose [periplasm] => D-Fructose 6-phosphate [cytosol] + Pyruvate [cytosol]
   Genes: SEED_fig_6666666_304747_peg_2738 or SEED_fig_6666666_304747_peg_3722

52. L-fucose transport via proton symport (periplasm) (FUCtpp)
   L-Fucose [periplasm] + H+ [periplasm] <=> L-Fucose [cytosol] + H+ [cytosol]
   Genes: SEED_fig_6666666_304747_peg_3228

53. Sn-glycerol-3-phosphoethanolamine transport via ABC system (periplasm) (G3PEabcpp)
   ATP [cytosol] + H2O [cytosol] + Sn-Glycero-3-phosphoethanolamine [periplasm] => ADP [cytosol] + Sn-Glycero-3-phosphoethanolamine [cytosol] + H+ [cytosol] + Phosphate [cytosol]
   Genes: SEED_fig_6666666_304747_peg_2981

54. Sn-glycerol-3-phosphoglycerol transport via ABC system (periplasm) (G3PGabcpp)
   ATP [cytosol] + H2O [cytosol] + Glycerophosphoglycerol [periplasm] => ADP [cytosol] + Glycerophosphoglycerol [cytosol] + H+ [cytosol] + Phosphate [cytosol]
   Genes: SEED_fig_6666666_304747_peg_2981

55. D-galactose transport via ABC system (periplasm) (GALabcpp), EC 3.6.3.17
   ATP [cytosol] + H2O [cytosol] + D-Galactose [periplasm] => ADP [cytosol] + D-Galactose [cytosol] + H+ [cytosol] + Phosphate [cytosol]
   Genes: SEED_fig_6666666_304747_peg_930

56. D-galacturonate transport via proton symport, reversible (periplasm) (GALURt2rpp)
   D-Galacturonate [periplasm] + H+ [periplasm] <=> D-Galacturonate [cytosol] + H+ [cytosol]
   Genes: SEED_fig_6666666_304747_peg_3056 or SEED_fig_6666666_304747_peg_3595

57. D-gluconate transport via proton symport, reversible (periplasm) (GLCNt2rpp)
   D-Gluconate [periplasm] + H+ [periplasm] <=> D-Gluconate [cytosol] + H+ [cytosol]

58. D-glucose transport via PEP:Pyr PTS (periplasm) (GLCptspp)
   Phosphoenolpyruvate [cytosol] + D-Glucose [periplasm] => D-Glucose 6-phosphate [cytosol] + Pyruvate [cytosol]
   Genes: SEED_fig_6666666_304747_peg_2738 or SEED_fig_6666666_304747_peg_3722

59. D-glucose transport in via proton symport (periplasm) (GLCt2pp)
   D-Glucose [periplasm] + H+ [periplasm] => D-Glucose [cytosol] + H+ [cytosol]
   Genes: SEED_fig_6666666_304747_peg_3490

60. D-glucuronate transport via proton symport, reversible (periplasm) (GLCURt2rpp)
   D-Glucuronate [periplasm] + H+ [periplasm] <=> D-Glucuronate [cytosol] + H+ [cytosol]
   Genes: SEED_fig_6666666_304747_peg_3056 or SEED_fig_6666666_304747_peg_3595

61. L-glutamine transport via ABC system (periplasm) (GLNabcpp), EC 3.6.3.21
   ATP [cytosol] + H2O [cytosol] + L-Glutamine [periplasm] => ADP [cytosol] + L-Glutamine [cytosol] + H+ [cytosol] + Phosphate [cytosol]
   Genes: SEED_fig_6666666_304747_peg_1295 or SEED_fig_6666666_304747_peg_3552 or SEED_fig_6666666_304747_peg_357

62. L-glutamate transport via proton symport, reversible (periplasm) (GLUt2rpp)
   L-Glutamate [periplasm] + H+ [periplasm] <=> L-Glutamate [cytosol] + H+ [cytosol]
   Genes: SEED_fig_6666666_304747_peg_1668 or (SEED_fig_6666666_304747_peg_139 and SEED_fig_6666666_304747_peg_140)

63. Sn-Glycerol 2-phosphate transport via ABC system (periplasm) (GLYC2Pabcpp)
   ATP [cytosol] + H2O [cytosol] + Glycerol 2-phosphate [periplasm] => ADP [cytosol] + Glycerol 2-phosphate [cytosol] + H+ [cytosol] + Phosphate [cytosol]
   Genes: SEED_fig_6666666_304747_peg_2981

64. Sn-Glycerol 3-phosphate transport via ABC system (periplasm) (GLYC3Pabcpp), EC 3.6.3.20
   ATP [cytosol] + H2O [cytosol] + Glycerol 3-phosphate [periplasm] => ADP [cytosol] + Glycerol 3-phosphate [cytosol] + H+ [cytosol] + Phosphate [cytosol]
   Genes: SEED_fig_6666666_304747_peg_2981

65. Glycerol transport via channel (periplasm) (GLYCtpp)
   Glycerol [cytosol] <=> Glycerol [periplasm]
   Genes: none (spontaneous)

66. Glutathione export via ABC system (cytoplasm to periplasm) (GTHRDabc2pp)
   ATP [cytosol] + Reduced glutathione [cytosol] + H2O [cytosol] => ADP [cytosol] + H+ [cytosol] + Phosphate [cytosol] + Reduced glutathione [periplasm]
   Genes: SEED_fig_6666666_304747_peg_3425 or (SEED_fig_6666666_304747_peg_3425 and SEED_fig_6666666_304747_peg_3426)

67. Bicarbonate transport (Na/HCO3 cotransport periplasme) (H2CO3_NAt_syn)
   Sodium [periplasm] + Bicarbonate [periplasm] => Bicarbonate [cytosol] + Sodium [cytosol]
   Genes: SEED_fig_6666666_304747_peg_807

68. H2O transport via diffusion (periplasm) (H2Otpp)
   H2O [periplasm] <=> H2O [cytosol]
   Genes: none (spontaneous)

69. Hydrogen transport diffusion (periplasm) (H2tpp)
   H2 [periplasm] <=> H2 [cytosol]
   Genes: none (spontaneous)

70. 3-hydroxycinnamic acid transport via proton symport, reversible (periplasm) (HCINNMt2rpp)
   3-hydroxycinnamic acid [periplasm] + H+ [periplasm] <=> 3-hydroxycinnamic acid [cytosol] + H+ [cytosol]
   Genes: SEED_fig_6666666_304747_peg_1970

71. L-histidine transport via ABC system (periplasm) (HISabcpp), EC 3.6.3.21
   ATP [cytosol] + H2O [cytosol] + L-Histidine [periplasm] => ADP [cytosol] + H+ [cytosol] + L-Histidine [cytosol] + Phosphate [cytosol]
   Genes: SEED_fig_6666666_304747_peg_2175 or SEED_fig_6666666_304747_peg_310

72. L-isoleucine transport via ABC system (periplasm) (ILEabcpp)
   ATP [cytosol] + H2O [cytosol] + L-Isoleucine [periplasm] => ADP [cytosol] + H+ [cytosol] + L-Isoleucine [cytosol] + Phosphate [cytosol]
   Genes: SEED_fig_6666666_304747_peg_310

73. Na+/myo-inositol symporter (periplasm) (INOSTt4pp)
   Myo-Inositol [periplasm] + Sodium [periplasm] => Myo-Inositol [cytosol] + Sodium [cytosol]
   Genes: SEED_fig_6666666_304747_peg_2625

74. KDO(2)-lipid IV A transport via ABC system (periplasm) (K2L4Aabcpp)
   ATP [cytosol] + H2O [cytosol] + KDO(2)-lipid IV(A) [cytosol] => ADP [cytosol] + H+ [cytosol] + Phosphate [cytosol] + KDO(2)-lipid IV(A) [periplasm]
   Genes: SEED_fig_6666666_304747_peg_2536 or SEED_fig_6666666_304747_peg_3015

75. L-alanyl-D-glutamate transport in via proton symport (periplasm) (LALADGLUtpp)
   L-alanine-D-glutamate [periplasm] + H+ [periplasm] => L-alanine-D-glutamate [cytosol] + H+ [cytosol]
   Genes: SEED_fig_6666666_304747_peg_2697

76. L-leucine transport via ABC system (periplasm) (LEUabcpp)
   ATP [cytosol] + H2O [cytosol] + L-Leucine [periplasm] => ADP [cytosol] + H+ [cytosol] + L-Leucine [cytosol] + Phosphate [cytosol]
   Genes: SEED_fig_6666666_304747_peg_310

77. Maltohexaose transport via ABC system (periplasm) (MALTHXabcpp)
   ATP [cytosol] + H2O [cytosol] + Maltohexaose [periplasm] => ADP [cytosol] + H+ [cytosol] + Maltohexaose [cytosol] + Phosphate [cytosol]
   Genes: SEED_fig_6666666_304747_peg_2981

78. Methanol reversible transport via diffusion (periplasm) (MEOHtrpp)
   Methanol [periplasm] <=> Methanol [cytosol]
   Genes: none (spontaneous)

79. Manganese (Mn+2) transport in via proton symport (periplasm) (MNt2pp)
   H+ [periplasm] + Mn2+ [periplasm] => H+ [cytosol] + Mn2+ [cytosol]
   Genes: SEED_fig_6666666_304747_peg_482

80. Nitrate transport via ABC system (periplasm) (NO3abcpp), EC 3.6.3.26
   ATP [cytosol] + H2O [cytosol] + Nitrate [periplasm] => ADP [cytosol] + H+ [cytosol] + Nitrate [cytosol] + Phosphate [cytosol]
   Genes: SEED_fig_6666666_304747_peg_2202

81. Ornithine transport via ABC system (periplasm) (ORNabcpp), EC 3.6.3.21
   ATP [cytosol] + H2O [cytosol] + Ornithine [periplasm] => ADP [cytosol] + H+ [cytosol] + Ornithine [cytosol] + Phosphate [cytosol]
   Genes: SEED_fig_6666666_304747_peg_2175 or SEED_fig_6666666_304747_peg_310

82. Oxalate:Formate antiporter (periplasm) (OXFOt4pp)
   Formate [cytosol] + Oxalate [periplasm] <=> Oxalate [cytosol] + Formate [periplasm]

83. Phosphatidate transport via ABC system (n-C12:0, periplasm) (PA120abcpp)
   ATP [cytosol] + H2O [cytosol] + 1,2-didodecanoyl-sn-glycerol 3-phosphate [cytosol] => ADP [cytosol] + H+ [cytosol] + Phosphate [cytosol] + 1,2-didodecanoyl-sn-glycerol 3-phosphate [periplasm]
   Genes: SEED_fig_6666666_304747_peg_2536 or SEED_fig_6666666_304747_peg_3015

84. Phosphatidate transport via ABC system (n-C14:0, periplasm) (PA140abcpp)
   ATP [cytosol] + H2O [cytosol] + 1,2-ditetradecanoyl-sn-glycerol 3-phosphate [cytosol] => ADP [cytosol] + H+ [cytosol] + Phosphate [cytosol] + 1,2-ditetradecanoyl-sn-glycerol 3-phosphate [periplasm]
   Genes: SEED_fig_6666666_304747_peg_2536 or SEED_fig_6666666_304747_peg_3015

85. Phosphatidate transport via ABC system (n-C14:1, periplasm) (PA141abcpp)
   ATP [cytosol] + H2O [cytosol] + 1,2-ditetradec-7-enoyl-sn-glycerol 3-phosphate [cytosol] => ADP [cytosol] + H+ [cytosol] + Phosphate [cytosol] + 1,2-ditetradec-7-enoyl-sn-glycerol 3-phosphate [periplasm]
   Genes: SEED_fig_6666666_304747_peg_2536 or SEED_fig_6666666_304747_peg_3015

86. Phosphatidate transport via ABC system (n-C16:0, periplasm) (PA160abcpp)
   ATP [cytosol] + H2O [cytosol] + 1,2-dihexadecanoyl-sn-glycerol 3-phosphate [cytosol] => ADP [cytosol] + H+ [cytosol] + Phosphate [cytosol] + 1,2-dihexadecanoyl-sn-glycerol 3-phosphate [periplasm]
   Genes: SEED_fig_6666666_304747_peg_2536 or SEED_fig_6666666_304747_peg_3015

87. Phosphatidate transport via ABC system (n-C16:1, periplasm) (PA161abcpp)
   ATP [cytosol] + H2O [cytosol] + 1,2-dihexadec-9-enoyl-sn-glycerol 3-phosphate [cytosol] => ADP [cytosol] + H+ [cytosol] + Phosphate [cytosol] + 1,2-dihexadec-9-enoyl-sn-glycerol 3-phosphate [periplasm]
   Genes: SEED_fig_6666666_304747_peg_2536 or SEED_fig_6666666_304747_peg_3015

88. Phosphatidate transport via ABC system (n-C18:0, periplasm) (PA180abcpp)
   ATP [cytosol] + H2O [cytosol] + 1,2-dioctadecanoyl-sn-glycerol 3-phosphate [cytosol] => ADP [cytosol] + H+ [cytosol] + Phosphate [cytosol] + 1,2-dioctadecanoyl-sn-glycerol 3-phosphate [periplasm]
   Genes: SEED_fig_6666666_304747_peg_2536 or SEED_fig_6666666_304747_peg_3015